One subsystem of Path2Models BMID000000140785, a genome-scale metabolic model of Methylotenera mobilis (strain JLW8 / ATCC BAA-1282 / DSM 17540): 13 reactions and 13 genes.
The model assigns no subsystems; reactions are grouped by the KEGG pathway of their KEGG reaction, so a group may be only a fragment of its pathway. Arrows are two-way because the pipeline did not curate directions.

1. L-aspartate:oxygen oxidoreductase, EC 1.4.3.16
   H(+) + hydrogen peroxide + Iminoaspartate <-> dioxygen + L-aspartate(1-)  (intracellular)
   Genes: Mmol_1642 or MetaCyc_GHCF_1687_MONOMER

2. L-aspartate:NADP+ oxidoreductase (deaminating), EC 1.4.1.21
   H(+) + H(+) + Iminoaspartate + NADPH <-> L-aspartate(1-) + NADP(+)  (intracellular)
   Genes: Mmol_1642

3. L-aspartate:NAD+ oxidoreductase (deaminating), EC 1.4.1.21
   H(+) + H(+) + NADH(2-) + Iminoaspartate <-> L-aspartate(1-) + NAD(+)  (intracellular)
   Genes: Mmol_1642

4. Deamido-NAD+:L-glutamine amido-ligase (AMP-forming), EC 6.3.1.5, 6.3.5.1
   H2O + ATP + deamido-NAD(2-) + L-glutamine zwitterion <-> H(+) + diphosphate(3-) + AMP + NAD(+) + L-glutamate  (intracellular)
   Genes: Mmol_0679 or MetaCyc_GHCF_702_MONOMER

5. ATP:nicotinamide-nucleotide adenylyltransferase, EC 2.7.7.1, 2.7.7.18
   H(+) + ATP + beta-nicotinamide D-ribonucleotide <-> diphosphate(3-) + NAD(+)  (intracellular)
   Genes: Mmol_0578

6. ATP:NAD+ 2'-phosphotransferase, EC 2.7.1.23
   H(+) + NADP(+) + ADP <-> ATP + NAD(+)  (intracellular)
   Genes: Mmol_1712 or MetaCyc_GHCF_1758_MONOMER

7. deamido-NAD+:ammonia ligase (AMP-forming), EC 6.3.1.5, 6.3.5.1
   H(+) + diphosphate(3-) + AMP + NAD(+) <-> NH4(+) + ATP + deamido-NAD(2-)  (intracellular)
   Genes: Mmol_0679 or MetaCyc_GHCF_702_MONOMER

8. ATP:nicotinamide-nucleotide adenylyltransferase, EC 2.7.7.1, 2.7.7.18
   H(+) + nicotinate beta-D-ribonucleotide + ATP <-> diphosphate(3-) + deamido-NAD(2-)  (intracellular)
   Genes: Mmol_0578 or MetaCyc_GHCF_595_MONOMER

9. Nicotinate-nucleotide:pyrophosphate phosphoribosyltransferase (carboxylating), EC 2.4.2.19
   2 H(+) + 5-phosphoribosyl diphosphate + quinolinate(2-) <-> diphosphate(3-) + CO(2) + nicotinate beta-D-ribonucleotide  (intracellular)
   Genes: Mmol_0620 or MetaCyc_GHCF_637_MONOMER

10. Nicotinate D-ribonucleotide phosphohydrolase, EC 3.1.3.5
   nicotinate beta-D-ribonucleotide + H2O <-> beta-D-ribosylnicotinate + phosphate  (intracellular)
   Genes: Mmol_0739

11. NADPH:NAD+ oxidoreductase, EC 1.6.1.1, 1.6.1.2
   NADPH + NAD(+) <-> NADH(2-) + NADP(+)  (intracellular)
   Genes: Mmol_1712

12. glycerone phosphate:iminosuccinate alkyltransferase (cyclizing), EC 2.5.1.72
   Iminoaspartate + glycerone phosphate <-> 2 H2O + quinolinate(2-) + phosphate  (intracellular)
   Genes: Mmol_2281 or MetaCyc_GHCF_2336_MONOMER

13. Nicotinamide ribonucleotide phosphohydrolase, EC 3.1.3.5
   H2O + beta-nicotinamide D-ribonucleotide <-> beta-nicotinamide D-riboside + phosphate  (intracellular)
   Genes: Mmol_0739

Subsystem: Nicotinate and nicotinamide metabolism